Path2Models BMID000000141510: Toluene degradation
Organism: Yersinia pestis (strain Pestoides F)
4 reactions and 3 genes.
The model assigns no subsystems; reactions are grouped by the KEGG pathway of their KEGG reaction, so a group may be only a fragment of its pathway. Arrows are two-way because the pipeline did not curate directions.

1. dienelactone hydrolase, EC 3.1.1.45
   H2O + 3-Chloro-2-methyldienelactone ⇌ H(+) + 3-chloro-2-methyl-maleylacetate  (intracellular)
   Genes: YPDSF_3404

2. dienelactone hydrolase, EC 3.1.1.-, 3.1.1.45
   H2O + 2-chloro-5-methyl-dienelactone ⇌ H(+) + 2-chloro-5-methyl-maleylacetate  (intracellular)
   Genes: YPDSF_3404

3. Toluene,NADPH:oxogen oxidoreductase (3-hydroxylating), EC 1.14.13.-
   H2O + 3-phenylphenol + NADP(+) ⇌ H(+) + dioxygen + NADPH + toluene  (intracellular)
   Genes: YPDSF_2575

4. toluene,NADH:oxygen oxidoreductase (1,2-hydroxylating), EC 1.14.12.11
   H(+) + NADH(2-) + dioxygen + toluene ⇌ toluene-cis-1,2-dihydrodiol + NAD(+)  (intracellular)
   Genes: YPDSF_0587

Genes: YPDSF_0587, YPDSF_3404, YPDSF_2575